Pathway: Biosynthesis of secondary metabolites - Paralysiella testudinis (part 1 of 2)
KEGG pathway ptes01110
Organism: Paralysiella testudinis (Prokaryotes > Bacteria > Betaproteobacteria > Paralysiella)
The steps and any description are KEGG's general ones. This genome's genes are matched to them by orthology.
Class: Pathway map

Valine/isoleucine biosynthesis, pyruvate => valine / 2-oxobutanoate => isoleucine (module M00019, complete in this genome):
1) Pyruvate <=> (S)-2-Acetolactate. (S)-2-Acetolactate + CO2 <=> 2 Pyruvate (R00226, EC 2.2.1.6). Catalysed by acetolactate synthase I/II/III large subunit: JQU52_05300, ilvB (JQU52_11530); acetolactate synthase I/III small subunit: ilvN (JQU52_11535).
2) (S)-2-Acetolactate <=> 3-Hydroxy-3-methyl-2-oxobutanoic acid (R05071, EC 1.1.1.86). Catalysed by ketol-acid reductoisomerase: ilvC (JQU52_11540).
3) 3-Hydroxy-3-methyl-2-oxobutanoic acid <=> (R)-2,3-Dihydroxy-3-methylbutanoate. (R)-2,3-Dihydroxy-3-methylbutanoate + NADP+ <=> 3-Hydroxy-3-methyl-2-oxobutanoic acid + NADPH + H+ (R04440, EC 1.1.1.86). Catalysed by ketol-acid reductoisomerase: ilvC.
  Alternative to steps 2-3: (S)-2-Acetolactate => (R)-2,3-Dihydroxy-3-methylbutanoate. (R)-2,3-Dihydroxy-3-methylbutanoate + NADP+ <=> (S)-2-Acetolactate + NADPH + H+ (R04439, EC 1.1.1.86). Catalysed by ketol-acid reductoisomerase: ilvC.
4) (R)-2,3-Dihydroxy-3-methylbutanoate <=> 3-Methyl-2-oxobutanoic acid. (R)-2,3-Dihydroxy-3-methylbutanoate <=> 3-Methyl-2-oxobutanoic acid + H2O (R04441, EC 4.2.1.9). Catalysed by dihydroxy-acid dehydratase: ilvD (JQU52_12085).
5) 3-Methyl-2-oxobutanoic acid <=> L-Valine. L-Valine + 2-Oxoglutarate <=> 3-Methyl-2-oxobutanoic acid + L-Glutamate (R01214, EC 2.6.1.42). Catalysed by branched-chain amino acid aminotransferase: JQU52_09085.
6) New starting compound: 2-Oxobutanoate <=> (S)-2-Aceto-2-hydroxybutanoate. Pyruvate + 2-Oxobutanoate <=> (S)-2-Aceto-2-hydroxybutanoate + CO2 (R08648, EC 2.2.1.6). Catalysed by acetolactate synthase I/II/III large subunit: JQU52_05300, ilvB; acetolactate synthase I/III small subunit: ilvN.
7) (S)-2-Aceto-2-hydroxybutanoate <=> (R)-3-Hydroxy-3-methyl-2-oxopentanoate (R05069, EC 1.1.1.86). Catalysed by ketol-acid reductoisomerase: ilvC.
8) (R)-3-Hydroxy-3-methyl-2-oxopentanoate <=> (R)-2,3-Dihydroxy-3-methylpentanoate. (R)-2,3-Dihydroxy-3-methylpentanoate + NADP+ <=> (R)-3-Hydroxy-3-methyl-2-oxopentanoate + NADPH + H+ (R05068, EC 1.1.1.86). Catalysed by ketol-acid reductoisomerase: ilvC.
9) (R)-2,3-Dihydroxy-3-methylpentanoate <=> (S)-3-Methyl-2-oxopentanoic acid. (R)-2,3-Dihydroxy-3-methylpentanoate <=> (S)-3-Methyl-2-oxopentanoic acid + H2O (R05070, EC 4.2.1.9). Catalysed by dihydroxy-acid dehydratase: ilvD.
10) (S)-3-Methyl-2-oxopentanoic acid <=> L-Isoleucine. L-Isoleucine + 2-Oxoglutarate <=> (S)-3-Methyl-2-oxopentanoic acid + L-Glutamate (R02199, EC 2.6.1.42). Catalysed by branched-chain amino acid aminotransferase: JQU52_09085.

Heme biosynthesis, plants and bacteria, glutamate => heme (module M00121, complete in this genome):
1) L-Glutamate <=> L-Glutamyl-tRNA(Glu). tRNA(Glu) + L-Glutamate + ATP <=> L-Glutamyl-tRNA(Glu) + Diphosphate + AMP (R05578, EC 6.1.1.17). Catalysed by glutamyl-tRNA synthetase: JQU52_06915.
2) L-Glutamyl-tRNA(Glu) <=> (S)-4-Amino-5-oxopentanoate. L-Glutamyl-tRNA(Glu) + NADPH + H+ <=> (S)-4-Amino-5-oxopentanoate + tRNA(Glu) + NADP+ (R04109, EC 1.2.1.70). Catalysed by glutamyl-tRNA reductase: JQU52_08085.
3) (S)-4-Amino-5-oxopentanoate <=> 5-Aminolevulinate. 5-Aminolevulinate <=> (S)-4-Amino-5-oxopentanoate (R02272, EC 5.4.3.8). Catalysed by glutamate-1-semialdehyde 2,1-aminomutase: hemL (JQU52_10025).
4) 5-Aminolevulinate <=> Porphobilinogen. 2 5-Aminolevulinate <=> Porphobilinogen + 2 H2O (R00036, EC 4.2.1.24). Catalysed by porphobilinogen synthase: hemB (JQU52_09180).
5) Porphobilinogen <=> Hydroxymethylbilane. 4 Porphobilinogen + H2O <=> Hydroxymethylbilane + 4 Ammonia (R00084, EC 2.5.1.61). Catalysed by hydroxymethylbilane synthase: hemC (JQU52_05970).
6) Hydroxymethylbilane <=> Uroporphyrinogen III. Hydroxymethylbilane <=> Uroporphyrinogen III + H2O (R03165, EC 4.2.1.75). Catalysed by uroporphyrinogen-III synthase: JQU52_05975.
7) Uroporphyrinogen III <=> Coproporphyrinogen III. Uroporphyrinogen III <=> Coproporphyrinogen III + 4 CO2 (R03197, EC 4.1.1.37). Catalysed by uroporphyrinogen decarboxylase: JQU52_05990.
8) Coproporphyrinogen III <=> Protoporphyrinogen IX. Coproporphyrinogen III + Oxygen <=> Protoporphyrinogen IX + 2 CO2 + 2 H2O (R03220, EC 1.3.3.3). Catalysed by coproporphyrinogen III oxidase: hemF (JQU52_06625). Alternatively: Coproporphyrinogen III + 2 S-Adenosyl-L-methionine <=> Protoporphyrinogen IX + 2 CO2 + 2 L-Methionine + 2 5'-Deoxyadenosine (R06895, EC 1.3.98.3). Catalysed by oxygen-independent coproporphyrinogen III oxidase: hemN (JQU52_10755).
9) Protoporphyrinogen IX => Protoporphyrin. Protoporphyrinogen IX + 3 Acceptor <=> Protoporphyrin + 3 Reduced acceptor (R12605, EC 1.3.99.-). Catalysed by protoporphyrinogen IX oxidase: JQU52_10010.
10) Protoporphyrin <=> Heme. Protoporphyrin + Fe2+ <=> Heme + 2 H+ (R00310, EC 4.98.1.1). Catalysed by protoporphyrin/coproporphyrin ferrochelatase: JQU52_00505.

Histidine biosynthesis, PRPP => histidine (module M00026, complete in this genome):
1) 5-Phospho-alpha-D-ribose 1-diphosphate <=> 1-(5-Phospho-D-ribosyl)-ATP. 1-(5-Phospho-D-ribosyl)-ATP + Diphosphate <=> ATP + 5-Phospho-alpha-D-ribose 1-diphosphate (R01071, EC 2.4.2.17). Catalysed by ATP phosphoribosyltransferase: JQU52_02565; ATP phosphoribosyltransferase regulatory subunit: JQU52_11655.
2) 1-(5-Phospho-D-ribosyl)-ATP <=> Phosphoribosyl-AMP. 1-(5-Phospho-D-ribosyl)-ATP + H2O <=> Phosphoribosyl-AMP + Diphosphate (R04035, EC 3.6.1.31). Catalysed by phosphoribosyl-ATP pyrophosphohydrolase: JQU52_02065.
3) Phosphoribosyl-AMP <=> 5-(5-Phospho-D-ribosylaminoformimino)-1-(5-phosphoribosyl)-imidazole-4-carboxamide. Phosphoribosyl-AMP + H2O <=> 5-(5-Phospho-D-ribosylaminoformimino)-1-(5-phosphoribosyl)-imidazole-4-carboxamide (R04037, EC 3.5.4.19). Catalysed by phosphoribosyl-AMP cyclohydrolase: hisI (JQU52_02070).
4) 5-(5-Phospho-D-ribosylaminoformimino)-1-(5-phosphoribosyl)-imidazole-4-carboxamide <=> N-(5'-Phospho-D-1'-ribulosylformimino)-5-amino-1-(5''-phospho-D-ribosyl)-4-imidazolecarboxamide (R04640, EC 5.3.1.16). Catalysed by phosphoribosylformimino-5-aminoimidazole carboxamide ribotide isomerase: hisA (JQU52_02085).
5) N-(5'-Phospho-D-1'-ribulosylformimino)-5-amino-1-(5''-phospho-D-ribosyl)-4-imidazolecarboxamide <=> D-erythro-1-(Imidazol-4-yl)glycerol 3-phosphate. N-(5'-Phospho-D-1'-ribulosylformimino)-5-amino-1-(5''-phospho-D-ribosyl)-4-imidazolecarboxamide + L-Glutamine <=> D-erythro-1-(Imidazol-4-yl)glycerol 3-phosphate + 1-(5'-Phosphoribosyl)-5-amino-4-imidazolecarboxamide + L-Glutamate (R04558, EC 4.3.2.10). Catalysed by imidazole glycerol-phosphate synthase subunit HisF: hisF (JQU52_02075); imidazole glycerol-phosphate synthase subunit HisH: hisH (JQU52_02090).
6) D-erythro-1-(Imidazol-4-yl)glycerol 3-phosphate <=> 3-(Imidazol-4-yl)-2-oxopropyl phosphate. D-erythro-1-(Imidazol-4-yl)glycerol 3-phosphate <=> 3-(Imidazol-4-yl)-2-oxopropyl phosphate + H2O (R03457, EC 4.2.1.19). Catalysed by imidazoleglycerol-phosphate dehydratase: hisB (JQU52_02135).
7) 3-(Imidazol-4-yl)-2-oxopropyl phosphate <=> L-Histidinol phosphate. L-Histidinol phosphate + 2-Oxoglutarate <=> 3-(Imidazol-4-yl)-2-oxopropyl phosphate + L-Glutamate (R03243, EC 2.6.1.9). Catalysed by histidinol-phosphate aminotransferase: JQU52_02140, JQU52_13920.
8) L-Histidinol phosphate <=> L-Histidinol. Reaction R03013. No gene is listed for this step.
9) L-Histidinol <=> L-Histidinal. L-Histidinol + NAD+ <=> L-Histidinal + NADH + H+ (R03012, EC 1.1.1.23). Catalysed by histidinol dehydrogenase: hisD (JQU52_02585).
10) L-Histidinal <=> L-Histidine. L-Histidinal + H2O + NAD+ <=> L-Histidine + NADH + H+ (R01163, EC 1.1.1.23). Catalysed by histidinol dehydrogenase: hisD.

Ubiquinone biosynthesis, prokaryotes, chorismate (+ polyprenyl-PP) => ubiquinol (module M00117, complete in this genome):
1) Chorismate <=> 4-Hydroxybenzoate. 4-Hydroxybenzoate + Pyruvate <=> Chorismate (R01302, EC 4.1.3.40). Catalysed by chorismate lyase: JQU52_11120.
2) 4-Hydroxybenzoate + all-trans-Polyprenyl diphosphate <=> 4-Hydroxy-3-polyprenylbenzoate. all-trans-Polyprenyl diphosphate + 4-Hydroxybenzoate <=> 4-Hydroxy-3-polyprenylbenzoate + Diphosphate (R05000, EC 2.5.1.39). Catalysed by 4-hydroxybenzoate polyprenyltransferase: ubiA (JQU52_11115).
3) 4-Hydroxy-3-polyprenylbenzoate <=> 2-Polyprenylphenol. 2-Polyprenylphenol + CO2 <=> 4-Hydroxy-3-polyprenylbenzoate (R04985, EC 4.1.1.98). Catalysed by 4-hydroxy-3-polyprenylbenzoate decarboxylase: ubiD (JQU52_10550); flavin prenyltransferase: JQU52_12855.
4) 2-Polyprenylphenol <=> 2-Polyprenyl-6-hydroxyphenol. 2-Polyprenylphenol + NADPH + H+ + Oxygen <=> 2-Polyprenyl-6-hydroxyphenol + NADP+ + H2O (R08768, EC 1.14.13.240). Catalysed by 2-polyprenylphenol 6-hydroxylase: JQU52_07550.
5) 2-Polyprenyl-6-hydroxyphenol <=> 2-Polyprenyl-6-methoxyphenol. 2-Polyprenyl-6-hydroxyphenol + S-Adenosyl-L-methionine <=> 2-Polyprenyl-6-methoxyphenol + S-Adenosyl-L-homocysteine (R08769, EC 2.1.1.222). Catalysed by 2-polyprenyl-6-hydroxyphenyl methylase / 3-demethylubiquinone-9 3-methyltransferase: ubiG (JQU52_13870).
6) 2-Polyprenyl-6-methoxyphenol <=> 2-Methoxy-6-all-trans-polyprenyl-1,4-benzoquinol. 2-Polyprenyl-6-methoxyphenol + Oxygen <=> 2-Methoxy-6-all-trans-polyprenyl-1,4-benzoquinol + H2O (R12658, EC 1.14.13.-). Catalysed by 2-octaprenyl-6-methoxyphenol hydroxylase: JQU52_07545.
7) 2-Methoxy-6-all-trans-polyprenyl-1,4-benzoquinol <=> 5-Methoxy-2-methyl-3-(all-trans-polyprenyl)benzene-1,4-diol. S-Adenosyl-L-methionine + 2-Methoxy-6-all-trans-polyprenyl-1,4-benzoquinol <=> S-Adenosyl-L-homocysteine + 5-Methoxy-2-methyl-3-(all-trans-polyprenyl)benzene-1,4-diol (R09737, EC 2.1.1.201). Catalysed by demethylmenaquinone methyltransferase / 2-methoxy-6-polyprenyl-1,4-benzoquinol methylase: ubiE (JQU52_08105).
8) 5-Methoxy-2-methyl-3-(all-trans-polyprenyl)benzene-1,4-diol <=> 3-Demethylubiquinol. 5-Methoxy-2-methyl-3-(all-trans-polyprenyl)benzene-1,4-diol + Reduced acceptor + Oxygen <=> 3-Demethylubiquinol + Acceptor + H2O (R12067, EC 1.14.99.60). Catalysed by 3-demethoxyubiquinol 3-hydroxylase: coq7 (JQU52_11795).
9) 3-Demethylubiquinol <=> Ubiquinol. S-Adenosyl-L-methionine + 3-Demethylubiquinol <=> S-Adenosyl-L-homocysteine + Ubiquinol (R12657, EC 2.1.1.64). Catalysed by 2-polyprenyl-6-hydroxyphenyl methylase / 3-demethylubiquinone-9 3-methyltransferase: ubiG.

Shikimate pathway, phosphoenolpyruvate + erythrose-4P => chorismate (module M00022, complete in this genome):
1) Phosphoenolpyruvate + D-Erythrose 4-phosphate <=> 2-Dehydro-3-deoxy-D-arabino-heptonate 7-phosphate. Phosphoenolpyruvate + D-Erythrose 4-phosphate + H2O <=> 2-Dehydro-3-deoxy-D-arabino-heptonate 7-phosphate + Orthophosphate (R01826, EC 2.5.1.54). Catalysed by 3-deoxy-7-phosphoheptulonate synthase: aroG (JQU52_03710).
2) 2-Dehydro-3-deoxy-D-arabino-heptonate 7-phosphate <=> 3-Dehydroquinate. 2-Dehydro-3-deoxy-D-arabino-heptonate 7-phosphate <=> 3-Dehydroquinate + Orthophosphate (R03083, EC 4.2.3.4). Catalysed by 3-dehydroquinate synthase: aroB (JQU52_07335).
3) 3-Dehydroquinate <=> 3-Dehydroshikimate. 3-Dehydroquinate <=> 3-Dehydroshikimate + H2O (R03084, EC 4.2.1.10). Catalysed by 3-dehydroquinate dehydratase II: aroQ (JQU52_07475).
4) 3-Dehydroshikimate <=> Shikimate. Shikimate + NADP+ <=> 3-Dehydroshikimate + NADPH + H+ (R02413, EC 1.1.1.25). Catalysed by shikimate dehydrogenase: aroE (JQU52_13550).
5) Shikimate <=> Shikimate 3-phosphate. ATP + Shikimate <=> ADP + Shikimate 3-phosphate (R02412, EC 2.7.1.71). Catalysed by shikimate kinase: JQU52_07330.
6) Shikimate 3-phosphate <=> 5-O-(1-Carboxyvinyl)-3-phosphoshikimate. Phosphoenolpyruvate + Shikimate 3-phosphate <=> Orthophosphate + 5-O-(1-Carboxyvinyl)-3-phosphoshikimate (R03460, EC 2.5.1.19). Catalysed by 3-phosphoshikimate 1-carboxyvinyltransferase: aroA (JQU52_06820).
7) 5-O-(1-Carboxyvinyl)-3-phosphoshikimate <=> Chorismate. 5-O-(1-Carboxyvinyl)-3-phosphoshikimate <=> Chorismate + Orthophosphate (R01714, EC 4.2.3.5). Catalysed by chorismate synthase: aroC (JQU52_10395).

Tryptophan biosynthesis, chorismate => tryptophan (module M00023, complete in this genome):
1) Chorismate <=> Anthranilate. Chorismate + Ammonia <=> Anthranilate + Pyruvate + H2O (R00985, EC 4.1.3.27). Catalysed by anthranilate synthase component I: JQU52_13925; anthranilate synthase component II: JQU52_08070. Alternatively: Chorismate + L-Glutamine <=> Anthranilate + Pyruvate + L-Glutamate (R00986, EC 4.1.3.27). Catalysed by anthranilate synthase component I: JQU52_13925; anthranilate synthase component II: JQU52_08070.
2) Anthranilate <=> N-(5-Phospho-D-ribosyl)anthranilate. N-(5-Phospho-D-ribosyl)anthranilate + Diphosphate <=> Anthranilate + 5-Phospho-alpha-D-ribose 1-diphosphate (R01073, EC 2.4.2.18). Catalysed by anthranilate phosphoribosyltransferase: trpD (JQU52_08075).
3) N-(5-Phospho-D-ribosyl)anthranilate <=> 1-(2-Carboxyphenylamino)-1-deoxy-D-ribulose 5-phosphate (R03509, EC 5.3.1.24). Catalysed by phosphoribosylanthranilate isomerase: JQU52_08230.
4) 1-(2-Carboxyphenylamino)-1-deoxy-D-ribulose 5-phosphate <=> Indoleglycerol phosphate. 1-(2-Carboxyphenylamino)-1-deoxy-D-ribulose 5-phosphate <=> Indoleglycerol phosphate + CO2 + H2O (R03508, EC 4.1.1.48). Catalysed by indole-3-glycerol phosphate synthase: trpC (JQU52_06860).
5) Indoleglycerol phosphate <=> L-Tryptophan. L-Serine + Indoleglycerol phosphate <=> L-Tryptophan + D-Glyceraldehyde 3-phosphate + H2O (R02722, EC 4.2.1.20). Catalysed by tryptophan synthase alpha chain: JQU52_08250; tryptophan synthase beta chain: trpB (JQU52_08235), trpB (JQU52_09705).

Glyoxylate cycle (module M00012, complete in this genome):
1) Acetyl-CoA + Oxaloacetate <=> Citrate. Citrate + CoA <=> Acetyl-CoA + H2O + Oxaloacetate (R00351, EC 2.3.3.1, 2.3.3.5). Catalysed by citrate synthase: gltA (JQU52_08435); 2-methylcitrate synthase: prpC (JQU52_07675).
2) Citrate <=> cis-Aconitate. Citrate <=> cis-Aconitate + H2O (R01325, EC 4.2.1.3). Catalysed by aconitate hydratase 2 / 2-methylisocitrate dehydratase: acnB (JQU52_10310).
3) cis-Aconitate <=> Isocitrate. Isocitrate <=> cis-Aconitate + H2O (R01900, EC 4.2.1.3). Catalysed by aconitate hydratase 2 / 2-methylisocitrate dehydratase: acnB.
4) Isocitrate <=> Glyoxylate. Isocitrate <=> Succinate + Glyoxylate (R00479, EC 4.1.3.1). Catalysed by isocitrate/methylisocitrate lyase: JQU52_03025.
5) Acetyl-CoA + Glyoxylate <=> (S)-Malate. (S)-Malate + CoA <=> Acetyl-CoA + H2O + Glyoxylate (R00472, EC 2.3.3.9). Catalysed by malate synthase: JQU52_14560.
6) (S)-Malate <=> Oxaloacetate. (S)-Malate + NAD+ <=> Oxaloacetate + NADH + H+ (R00342, EC 1.1.1.37). Catalysed by malate dehydrogenase: JQU52_08400.

Threonine biosynthesis, aspartate => homoserine => threonine (module M00018, complete in this genome):
1) L-Aspartate <=> 4-Phospho-L-aspartate. ATP + L-Aspartate <=> ADP + 4-Phospho-L-aspartate (R00480, EC 2.7.2.4). Catalysed by aspartate kinase: JQU52_11385.
2) 4-Phospho-L-aspartate <=> L-Aspartate 4-semialdehyde. L-Aspartate 4-semialdehyde + Orthophosphate + NADP+ <=> 4-Phospho-L-aspartate + NADPH + H+ (R02291, EC 1.2.1.11). Catalysed by aspartate-semialdehyde dehydrogenase: asd (JQU52_03685).
3) L-Aspartate 4-semialdehyde <=> L-Homoserine. L-Homoserine + NAD+ <=> L-Aspartate 4-semialdehyde + NADH + H+ (R01773, EC 1.1.1.3). Catalysed by homoserine dehydrogenase: JQU52_10720. Alternatively: L-Homoserine + NADP+ <=> L-Aspartate 4-semialdehyde + NADPH + H+ (R01775, EC 1.1.1.3). Catalysed by homoserine dehydrogenase: JQU52_10720.
4) L-Homoserine <=> O-Phospho-L-homoserine. ATP + L-Homoserine <=> ADP + O-Phospho-L-homoserine (R01771, EC 2.7.1.39). Catalysed by homoserine kinase type II: thrB (JQU52_03675).
5) O-Phospho-L-homoserine <=> L-Threonine. O-Phospho-L-homoserine + H2O <=> L-Threonine + Orthophosphate (R01466, EC 4.2.3.1). Catalysed by threonine synthase: JQU52_10760.

Leucine biosynthesis, 2-oxoisovalerate => 2-oxoisocaproate (module M00432, complete in this genome):
1) 3-Methyl-2-oxobutanoic acid + Acetyl-CoA <=> alpha-Isopropylmalate. alpha-Isopropylmalate + CoA <=> Acetyl-CoA + 3-Methyl-2-oxobutanoic acid + H2O (R01213, EC 2.3.3.13). Catalysed by 2-isopropylmalate synthase: JQU52_12670.
2) alpha-Isopropylmalate <=> (2R,3S)-3-Isopropylmalate. alpha-Isopropylmalate <=> 2-Isopropylmaleate + H2O (R03968, EC 4.2.1.33). Catalysed by 3-isopropylmalate/(R)-2-methylmalate dehydratase large subunit: leuC (JQU52_07880); 3-isopropylmalate/(R)-2-methylmalate dehydratase small subunit: leuD (JQU52_07865). Then: (2R,3S)-3-Isopropylmalate <=> 2-Isopropylmaleate + H2O (R04001, EC 4.2.1.33). Catalysed by 3-isopropylmalate/(R)-2-methylmalate dehydratase large subunit: leuC; 3-isopropylmalate/(R)-2-methylmalate dehydratase small subunit: leuD.
3) (2R,3S)-3-Isopropylmalate => 4-Methyl-2-oxopentanoate. (2R,3S)-3-Isopropylmalate + NAD+ <=> (2S)-2-Isopropyl-3-oxosuccinate + NADH + H+ (R04426, EC 1.1.1.85). Catalysed by 3-isopropylmalate dehydrogenase: leuB (JQU52_07855). Then: 4-Methyl-2-oxopentanoate + CO2 <=> (2S)-2-Isopropyl-3-oxosuccinate (R01652). Non-enzymatic.

dTDP-L-Rha biosynthesis, Glc-1P => dTDP-L-Rha (module M00793, complete in this genome):
1) D-Glucose 1-phosphate <=> dTDP-glucose. dTTP + D-Glucose 1-phosphate <=> Diphosphate + dTDP-glucose (R02328, EC 2.7.7.24). Catalysed by glucose-1-phosphate thymidylyltransferase: rfbA (JQU52_00520).
2) dTDP-glucose <=> dTDP-4-oxo-6-deoxy-D-glucose. dTDP-glucose <=> dTDP-4-oxo-6-deoxy-D-glucose + H2O (R06513, EC 4.2.1.46). Catalysed by dTDP-glucose 4,6-dehydratase: rfbB (JQU52_00515).
3) dTDP-4-oxo-6-deoxy-D-glucose <=> dTDP-4-dehydro-beta-L-rhamnose (R06514, EC 5.1.3.13). Catalysed by dTDP-4-dehydrorhamnose 3,5-epimerase: rfbC (JQU52_00525).
4) dTDP-4-dehydro-beta-L-rhamnose <=> dTDP-L-rhamnose. dTDP-L-rhamnose + NADP+ <=> dTDP-4-dehydro-beta-L-rhamnose + NADPH + H+ (R02777, EC 1.1.1.133). Catalysed by dTDP-4-dehydrorhamnose reductase: rfbD (JQU52_10460).

Phenylalanine biosynthesis, chorismate => phenylpyruvate => phenylalanine (module M00024, complete in this genome):
1) Chorismate <=> Prephenate (R01715, EC 5.4.99.5). Catalysed by chorismate mutase / prephenate dehydratase: pheA (JQU52_01570).
2) Prephenate <=> Phenylpyruvate. Prephenate <=> Phenylpyruvate + H2O + CO2 (R01373, EC 4.2.1.51). Catalysed by chorismate mutase / prephenate dehydratase: pheA.
3) Phenylpyruvate <=> L-Phenylalanine. L-Phenylalanine + 2-Oxoglutarate <=> Phenylpyruvate + L-Glutamate (R00694, EC 2.6.1.57, 2.6.1.9). Catalysed by histidinol-phosphate aminotransferase: JQU52_02140, JQU52_13920; aromatic-amino-acid transaminase: JQU52_07145.

Cysteine biosynthesis, serine => cysteine (module M00021, complete in this genome):
1) L-Serine <=> O-Acetyl-L-serine. L-Serine + Acetyl-CoA <=> O-Acetyl-L-serine + CoA (R00586, EC 2.3.1.30). Catalysed by serine O-acetyltransferase: cysE (JQU52_02625).
2) O-Acetyl-L-serine + Hydrogen sulfide <=> L-Cysteine. O-Acetyl-L-serine + Hydrogen sulfide <=> L-Cysteine + Acetate (R00897, EC 2.5.1.47). Catalysed by cysteine synthase: cysK (JQU52_09365).

Riboflavin biosynthesis, plants and bacteria, GTP => riboflavin/FMN/FAD (module M00125, partly present):
1) GTP <=> 2,5-Diamino-6-(5-phospho-D-ribosylamino)pyrimidin-4(3H)-one. GTP + 4 H2O <=> Formate + 2,5-Diamino-6-(5-phospho-D-ribosylamino)pyrimidin-4(3H)-one + 2 Orthophosphate (R00425, EC 3.5.4.25). Catalysed by GTP cyclohydrolase II: ribA (JQU52_09620); 3,4-dihydroxy 2-butanone 4-phosphate synthase / GTP cyclohydrolase II: ribB (JQU52_12045).
2) 2,5-Diamino-6-(5-phospho-D-ribosylamino)pyrimidin-4(3H)-one <=> 5-Amino-6-(5'-phosphoribosylamino)uracil. 2,5-Diamino-6-(5-phospho-D-ribosylamino)pyrimidin-4(3H)-one + H2O <=> 5-Amino-6-(5'-phosphoribosylamino)uracil + Ammonia (R03459, EC 3.5.4.26). Catalysed by diaminohydroxyphosphoribosylaminopyrimidine deaminase / 5-amino-6-(5-phosphoribosylamino)uracil reductase: ribD (JQU52_10455).
3) 5-Amino-6-(5'-phosphoribosylamino)uracil <=> 5-Amino-6-(5'-phospho-D-ribitylamino)uracil. 5-Amino-6-(5'-phospho-D-ribitylamino)uracil + NADP+ <=> 5-Amino-6-(5'-phosphoribosylamino)uracil + NADPH + H+ (R03458, EC 1.1.1.193). Catalysed by diaminohydroxyphosphoribosylaminopyrimidine deaminase / 5-amino-6-(5-phosphoribosylamino)uracil reductase: ribD.
4) 5-Amino-6-(5'-phospho-D-ribitylamino)uracil <=> 5-Amino-6-(1-D-ribitylamino)uracil. Reaction R07280. No gene is listed for this step.
5) New starting compound: D-Ribulose 5-phosphate <=> L-3,4-Dihydroxybutan-2-one 4-phosphate. D-Ribulose 5-phosphate <=> L-3,4-Dihydroxybutan-2-one 4-phosphate + Formate (R07281, EC 4.1.99.12). Catalysed by 3,4-dihydroxy 2-butanone 4-phosphate synthase / GTP cyclohydrolase II: ribB.
6) 5-Amino-6-(1-D-ribitylamino)uracil + L-3,4-Dihydroxybutan-2-one 4-phosphate <=> 6,7-Dimethyl-8-(D-ribityl)lumazine. 5-Amino-6-(1-D-ribitylamino)uracil + L-3,4-Dihydroxybutan-2-one 4-phosphate <=> 6,7-Dimethyl-8-(D-ribityl)lumazine + 2 H2O + Orthophosphate (R04457, EC 2.5.1.78). Catalysed by 6,7-dimethyl-8-ribityllumazine synthase: JQU52_12070.
7) 6,7-Dimethyl-8-(D-ribityl)lumazine <=> Riboflavin. 2 6,7-Dimethyl-8-(D-ribityl)lumazine <=> Riboflavin + 5-Amino-6-(1-D-ribitylamino)uracil (R00066, EC 2.5.1.9). Catalysed by riboflavin synthase: JQU52_12035.
8) Riboflavin <=> FMN. ATP + Riboflavin <=> ADP + FMN (R00549, EC 2.7.1.26). Catalysed by riboflavin kinase / FMN adenylyltransferase: ribF (JQU52_00555).
9) FMN <=> FAD. ATP + FMN <=> Diphosphate + FAD (R00161, EC 2.7.7.2). Catalysed by riboflavin kinase / FMN adenylyltransferase: ribF.

C5 isoprenoid biosynthesis, non-mevalonate pathway (module M00096, partly present):
1) D-Glyceraldehyde 3-phosphate + Pyruvate <=> 1-Deoxy-D-xylulose 5-phosphate. Pyruvate + D-Glyceraldehyde 3-phosphate <=> 1-Deoxy-D-xylulose 5-phosphate + CO2 (R05636, EC 2.2.1.7). Catalysed by 1-deoxy-D-xylulose-5-phosphate synthase: dxs (JQU52_00685).
2) 1-Deoxy-D-xylulose 5-phosphate <=> 2-C-Methyl-D-erythritol 4-phosphate. 2-C-Methyl-D-erythritol 4-phosphate + NADP+ <=> 1-Deoxy-D-xylulose 5-phosphate + NADPH + H+ (R05688, EC 1.1.1.267). Catalysed by 1-deoxy-D-xylulose-5-phosphate reductoisomerase: JQU52_04225.
3) 2-C-Methyl-D-erythritol 4-phosphate <=> 4-(Cytidine 5'-diphospho)-2-C-methyl-D-erythritol. 2-C-Methyl-D-erythritol 4-phosphate + CTP <=> 4-(Cytidine 5'-diphospho)-2-C-methyl-D-erythritol + Diphosphate (R05633, EC 2.7.7.60). Catalysed by 2-C-methyl-D-erythritol 4-phosphate cytidylyltransferase: JQU52_06125.
4) 4-(Cytidine 5'-diphospho)-2-C-methyl-D-erythritol <=> 2-Phospho-4-(cytidine 5'-diphospho)-2-C-methyl-D-erythritol. 4-(Cytidine 5'-diphospho)-2-C-methyl-D-erythritol + ATP <=> 2-Phospho-4-(cytidine 5'-diphospho)-2-C-methyl-D-erythritol + ADP (R05634, EC 2.7.1.148). Catalysed by 4-diphosphocytidyl-2-C-methyl-D-erythritol kinase: ispE (JQU52_09680).
5) 2-Phospho-4-(cytidine 5'-diphospho)-2-C-methyl-D-erythritol <=> 2-C-Methyl-D-erythritol 2,4-cyclodiphosphate. 2-Phospho-4-(cytidine 5'-diphospho)-2-C-methyl-D-erythritol <=> 2-C-Methyl-D-erythritol 2,4-cyclodiphosphate + CMP (R05637, EC 4.6.1.12). Catalysed by 2-C-methyl-D-erythritol 2,4-cyclodiphosphate synthase: JQU52_06130.
6) 2-C-Methyl-D-erythritol 2,4-cyclodiphosphate <=> 1-Hydroxy-2-methyl-2-butenyl 4-diphosphate. 2-C-Methyl-D-erythritol 2,4-cyclodiphosphate + 2 Reduced ferredoxin <=> 1-Hydroxy-2-methyl-2-butenyl 4-diphosphate + H2O + 2 Oxidized ferredoxin (R08689, EC 1.17.7.1). Catalysed by (E)-4-hydroxy-3-methylbut-2-enyl-diphosphate synthase: ispG (JQU52_13055). Alternatively: 1-Hydroxy-2-methyl-2-butenyl 4-diphosphate + H2O + Oxidized flavodoxin <=> 2-C-Methyl-D-erythritol 2,4-cyclodiphosphate + Reduced flavodoxin (R10859, EC 1.17.7.3). Catalysed by (E)-4-hydroxy-3-methylbut-2-enyl-diphosphate synthase: ispG.
7) 1-Hydroxy-2-methyl-2-butenyl 4-diphosphate <=> Isopentenyl diphosphate. 1-Hydroxy-2-methyl-2-butenyl 4-diphosphate + 2 Reduced ferredoxin + 2 H+ <=> Isopentenyl diphosphate + 2 Oxidized ferredoxin + H2O (R05884, EC 1.17.7.4). Catalysed by 4-hydroxy-3-methylbut-2-en-1-yl diphosphate reductase: ispH (JQU52_00535).
8) Isopentenyl diphosphate <=> Dimethylallyl diphosphate. Reaction R01123. No gene is listed for this step.

Lysine biosynthesis, DAP aminotransferase pathway, aspartate => lysine (module M00527, partly present):
1) L-Aspartate <=> 4-Phospho-L-aspartate. Reaction R00480 (JQU52_11385), as in step 1 of module M00018.
2) 4-Phospho-L-aspartate <=> L-Aspartate 4-semialdehyde. Reaction R02291 (asd), as in step 2 of module M00018.
3) L-Aspartate 4-semialdehyde <=> (2S,4S)-4-Hydroxy-2,3,4,5-tetrahydrodipicolinate. L-Aspartate 4-semialdehyde + Pyruvate <=> (2S,4S)-4-Hydroxy-2,3,4,5-tetrahydrodipicolinate + H2O (R10147, EC 4.3.3.7). Catalysed by 4-hydroxy-tetrahydrodipicolinate synthase: JQU52_13705.
4) (2S,4S)-4-Hydroxy-2,3,4,5-tetrahydrodipicolinate <=> 2,3,4,5-Tetrahydrodipicolinate. 2,3,4,5-Tetrahydrodipicolinate + NAD+ + H2O <=> (2S,4S)-4-Hydroxy-2,3,4,5-tetrahydrodipicolinate + NADH + H+ (R04198, EC 1.17.1.8). Catalysed by 4-hydroxy-tetrahydrodipicolinate reductase: dapB (JQU52_07220). Alternatively: 2,3,4,5-Tetrahydrodipicolinate + NADP+ + H2O <=> (2S,4S)-4-Hydroxy-2,3,4,5-tetrahydrodipicolinate + NADPH + H+ (R04199, EC 1.17.1.8). Catalysed by 4-hydroxy-tetrahydrodipicolinate reductase: dapB.
5) 2,3,4,5-Tetrahydrodipicolinate <=> LL-2,6-Diaminoheptanedioate. Reaction R07613. No gene is listed for this step.
6) LL-2,6-Diaminoheptanedioate <=> meso-2,6-Diaminoheptanedioate (R02735, EC 5.1.1.7). Catalysed by diaminopimelate epimerase: dapF (JQU52_10380).
7) meso-2,6-Diaminoheptanedioate <=> L-Lysine. meso-2,6-Diaminoheptanedioate <=> L-Lysine + CO2 (R00451, EC 4.1.1.20). Catalysed by diaminopimelate decarboxylase: lysA (JQU52_04110).

Ornithine-ammonia cycle (module M00978, partly present):
1) Ammonia <=> L-Glutamine. ATP + L-Glutamate + Ammonia <=> ADP + Orthophosphate + L-Glutamine (R00253, EC 6.3.1.2). Catalysed by glutamine synthetase: JQU52_06090, JQU52_07555, JQU52_10735, glnA (JQU52_13555).
2) L-Glutamine <=> Carbamoyl phosphate. 2 ATP + L-Glutamine + HCO3- + H2O <=> 2 ADP + Orthophosphate + L-Glutamate + Carbamoyl phosphate (R00575, EC 6.3.5.5). Catalysed by carbamoyl-phosphate synthase large subunit: carB (JQU52_06315); carbamoyl-phosphate synthase small subunit: carA (JQU52_06300).
3) Carbamoyl phosphate <=> L-Citrulline. Carbamoyl phosphate + L-Ornithine <=> Orthophosphate + L-Citrulline (R01398, EC 2.1.3.3). Catalysed by ornithine carbamoyltransferase: argF (JQU52_01580), JQU52_02935.
4) L-Citrulline <=> N-(L-Arginino)succinate. ATP + L-Citrulline + L-Aspartate <=> AMP + Diphosphate + N-(L-Arginino)succinate (R01954, EC 6.3.4.5). Catalysed by argininosuccinate synthase: argG (JQU52_04525).
5) N-(L-Arginino)succinate <=> L-Arginine. N-(L-Arginino)succinate <=> Fumarate + L-Arginine (R01086, EC 4.3.2.1). Catalysed by argininosuccinate lyase: argH (JQU52_08895).
6) L-Arginine <=> CO2 + Ammonia. Reaction R13308. No gene is listed for this step.

Pantothenate biosynthesis, valine/L-aspartate => pantothenate (module M00119, partly present):
1) L-Valine <=> 3-Methyl-2-oxobutanoic acid. Reaction R01214 (JQU52_09085), as in step 5 of module M00019.
2) 3-Methyl-2-oxobutanoic acid <=> 2-Dehydropantoate. 5,10-Methylenetetrahydrofolate + 3-Methyl-2-oxobutanoic acid + H2O <=> Tetrahydrofolate + 2-Dehydropantoate (R01226, EC 2.1.2.11). Catalysed by 3-methyl-2-oxobutanoate hydroxymethyltransferase: panB (JQU52_12940).
3) 2-Dehydropantoate <=> (R)-Pantoate. Reaction R02472. No gene is listed for this step.
4) New starting compound: L-Aspartate <=> beta-Alanine. Reaction R00489. No gene is listed for this step.
5) (R)-Pantoate + beta-Alanine <=> Pantothenate. ATP + (R)-Pantoate + beta-Alanine <=> AMP + Diphosphate + Pantothenate (R02473, EC 6.3.2.1). Catalysed by pantoate--beta-alanine ligase: JQU52_09395.

C10-C20 isoprenoid biosynthesis, bacteria (module M00364, partly present):
1) Dimethylallyl diphosphate + Isopentenyl diphosphate <=> Geranyl diphosphate. Dimethylallyl diphosphate + Isopentenyl diphosphate <=> Diphosphate + Geranyl diphosphate (R01658, EC 2.5.1.1). Catalysed by farnesyl diphosphate synthase: JQU52_04380.
2) Geranyl diphosphate + Isopentenyl diphosphate <=> trans,trans-Farnesyl diphosphate. Geranyl diphosphate + Isopentenyl diphosphate <=> Diphosphate + trans,trans-Farnesyl diphosphate (R02003, EC 2.5.1.10). Catalysed by farnesyl diphosphate synthase: JQU52_04380.
3) trans,trans-Farnesyl diphosphate + Isopentenyl diphosphate <=> Geranylgeranyl diphosphate. Reaction R02061. No gene is listed for this step.

Further reactions:
  3-Oxo-OPC8-CoA <=> OPC6-CoA. OPC6-CoA + Acetyl-CoA <=> CoA + 3-Oxo-OPC8-CoA (R07891, EC 2.3.1.16). Catalysed by acetyl-CoA acyltransferase: JQU52_02650.
  3-Oxo-OPC6-CoA <=> OPC4-CoA. OPC4-CoA + Acetyl-CoA <=> CoA + 3-Oxo-OPC6-CoA (R07895, EC 2.3.1.16). Catalysed by acetyl-CoA acyltransferase: JQU52_02650.
  3-Oxo-OPC4-CoA <=> (+)-7-Isojasmonic acid CoA. (+)-7-Isojasmonic acid CoA + Acetyl-CoA <=> CoA + 3-Oxo-OPC4-CoA (R07899, EC 2.3.1.16). Catalysed by acetyl-CoA acyltransferase: JQU52_02650.
  Geranylgeranyl diphosphate <=> Prephytoene diphosphate. 2 Geranylgeranyl diphosphate <=> Diphosphate + Prephytoene diphosphate (R02065, EC 2.5.1.32). Catalysed by 15-cis-phytoene synthase: hpnD (JQU52_09440).
  Prephytoene diphosphate <=> 15-cis-Phytoene. Prephytoene diphosphate <=> Diphosphate + 15-cis-Phytoene (R04218, EC 2.5.1.32). Catalysed by 15-cis-phytoene synthase: hpnD.
  Acetyl-CoA <=> Acetoacetyl-CoA. 2 Acetyl-CoA <=> CoA + Acetoacetyl-CoA (R00238, EC 2.3.1.16, 2.3.1.9). Catalysed by acetyl-CoA C-acetyltransferase: JQU52_07180; acetyl-CoA acyltransferase: JQU52_02650.
  trans-Anhydromevalonate 5-phosphate <=> Isopentenyl phosphate. trans-Anhydromevalonate 5-phosphate <=> Isopentenyl phosphate + CO2 (R12895, EC 4.1.1.126). Catalysed by flavin prenyltransferase: JQU52_12855.
  1,4-Dihydroxy-2-naphthoyl-CoA <=> 1,4-Dihydroxy-2-naphthoate. 1,4-Dihydroxy-2-naphthoyl-CoA + H2O <=> 1,4-Dihydroxy-2-naphthoate + CoA (R07262, EC 3.1.2.28). Catalysed by 1,4-dihydroxy-2-naphthoyl-CoA hydrolase: JQU52_11670.
  2-Phosphoglycolate <=> Glycolate. 2-Phosphoglycolate + H2O <=> Glycolate + Orthophosphate (R01334, EC 3.1.3.18). Catalysed by phosphoglycolate phosphatase: JQU52_01990, JQU52_12570.
  Glycolate + Oxygen <=> Glyoxylate + Hydrogen peroxide (R00475, EC 1.1.3.15). Catalysed by glycolate dehydrogenase FAD-linked subunit: JQU52_06835; glycolate dehydrogenase FAD-binding subunit: glcE (JQU52_14575); glycolate dehydrogenase iron-sulfur subunit: glcF (JQU52_14565).
  Hydrogen peroxide <=> Oxygen. 2 Hydrogen peroxide <=> Oxygen + 2 H2O (R00009, EC 1.11.1.6). Catalysed by catalase: JQU52_13020.
  Glyoxylate + L-Glutamate <=> 2-Oxoglutarate + Glycine. Glycine + 2-Oxoglutarate <=> Glyoxylate + L-Glutamate (R00372, EC 2.6.1.-). Catalysed by 2-aminoadipate transaminase: JQU52_04085.
  Glycine <=> L-Serine. 5,10-Methylenetetrahydrofolate + Glycine + H2O <=> Tetrahydrofolate + L-Serine (R00945, EC 2.1.2.1). Catalysed by glycine hydroxymethyltransferase: JQU52_06955.
  Hydroxypyruvate <=> D-Glycerate. D-Glycerate + NAD+ <=> Hydroxypyruvate + NADH + H+ (R01388, EC 1.1.1.29). Catalysed by glycerate dehydrogenase: JQU52_03115.
  Glycine <=> Ammonia. Glycine + Tetrahydrofolate + NAD+ <=> 5,10-Methylenetetrahydrofolate + Ammonia + CO2 + NADH + H+ (R01221, EC 1.4.1.27). Catalysed by glycine cleavage system P protein (glycine dehydrogenase): gcvP (JQU52_12730); dihydrolipoyl dehydrogenase: lpdA (JQU52_08465), JQU52_09760, lpdA (JQU52_11290); glycine cleavage system T protein (aminomethyltransferase): gcvT (JQU52_12790); glycine cleavage system H protein: gcvH (JQU52_12785).
  1,4-Dihydroxy-2-naphthoate + all-trans-Polyprenyl diphosphate <=> Demethylmenaquinol. all-trans-Polyprenyl diphosphate + 1,4-Dihydroxy-2-naphthoate <=> Demethylmenaquinol + Diphosphate + CO2 (R10757, EC 2.5.1.74). Catalysed by 1,4-dihydroxy-2-naphthoate polyprenyltransferase: menA (JQU52_04905).
  Demethylmenaquinol <=> Menaquinol. Demethylmenaquinol + S-Adenosyl-L-methionine <=> Menaquinol + S-Adenosyl-L-homocysteine (R09736, EC 2.1.1.163). Catalysed by demethylmenaquinone methyltransferase / 2-methoxy-6-polyprenyl-1,4-benzoquinol methylase: ubiE.
  3,4-Dihydroxy-L-phenylalanine <=> 4,5-seco-Dopa. 3,4-Dihydroxy-L-phenylalanine + Oxygen <=> 4,5-seco-Dopa (R08836, EC 1.13.11.-). Catalysed by 4,5-DOPA dioxygenase extradiol: ygiD (JQU52_11745).
  Uroporphyrinogen III <=> Precorrin 2. 2 S-Adenosyl-L-methionine + Uroporphyrinogen III <=> 2 S-Adenosyl-L-homocysteine + Precorrin 2 (R03194, EC 2.1.1.107). Catalysed by uroporphyrin-III C-methyltransferase: JQU52_05980.
  Anthraniloyl-CoA <=> 2-Methylquinolin-4-ol. Anthraniloyl-CoA + 2 Malonyl-CoA <=> 2-Methylquinolin-4-ol + 3 CO2 + 3 CoA (R12049, EC 2.3.1.-). Catalysed by acyl carrier protein: acpP (JQU52_00460), JQU52_00665, JQU52_00670, JQU52_04045.
  Indoleglycerol phosphate <=> Indole. Indoleglycerol phosphate <=> Indole + D-Glyceraldehyde 3-phosphate (R02340, EC 4.2.1.20). Catalysed by tryptophan synthase alpha chain: JQU52_08250; tryptophan synthase beta chain: trpB.
